# Metabolic pathways - Teichococcus cervicalis (part 4 of 8)
KEGG pathway rcv01100
Organism: Teichococcus cervicalis (Prokaryotes > Bacteria > Alphaproteobacteria > Roseomonas)
Derived from the reference map by orthology, which does not show that the pathway is active here.

C5 isoprenoid biosynthesis, non-mevalonate pathway (module M00096, partly present):
6) 2-C-Methyl-D-erythritol 2,4-cyclodiphosphate <=> 1-Hydroxy-2-methyl-2-butenyl 4-diphosphate. 2-C-Methyl-D-erythritol 2,4-cyclodiphosphate + 2 Reduced ferredoxin <=> 1-Hydroxy-2-methyl-2-butenyl 4-diphosphate + H2O + 2 Oxidized ferredoxin (R08689, EC 1.17.7.1). Catalysed by (E)-4-hydroxy-3-methylbut-2-enyl-diphosphate synthase: ispG (PFY06_07890). Alternatively: 1-Hydroxy-2-methyl-2-butenyl 4-diphosphate + H2O + Oxidized flavodoxin <=> 2-C-Methyl-D-erythritol 2,4-cyclodiphosphate + Reduced flavodoxin (R10859, EC 1.17.7.3). Catalysed by (E)-4-hydroxy-3-methylbut-2-enyl-diphosphate synthase: ispG.
7) 1-Hydroxy-2-methyl-2-butenyl 4-diphosphate <=> Isopentenyl diphosphate. 1-Hydroxy-2-methyl-2-butenyl 4-diphosphate + 2 Reduced ferredoxin + 2 H+ <=> Isopentenyl diphosphate + 2 Oxidized ferredoxin + H2O (R05884, EC 1.17.7.4). Catalysed by 4-hydroxy-3-methylbut-2-en-1-yl diphosphate reductase: ispH (PFY06_14895).
8) Isopentenyl diphosphate <=> Dimethylallyl diphosphate. Reaction R01123. No gene is listed for this step.

Pimeloyl-ACP biosynthesis, BioC-BioH pathway, malonyl-ACP => pimeloyl-ACP (module M00572, partly present):
1) Malonyl-[acyl-carrier protein] <=> Malonyl-[acp] methyl ester. Reaction R09543. No gene is listed for this step.
2) Malonyl-[acp] methyl ester <=> 3-Ketoglutaryl-[acp] methyl ester. Malonyl-[acp] methyl ester + Malonyl-[acyl-carrier protein] <=> 3-Ketoglutaryl-[acp] methyl ester + CO2 + Acyl-carrier protein (R10115, EC 2.3.1.179). Catalysed by 3-oxoacyl-[acyl-carrier-protein] synthase II: fabF.
3) 3-Ketoglutaryl-[acp] methyl ester <=> 3-Hydroxyglutaryl-[acp] methyl ester. 3-Ketoglutaryl-[acp] methyl ester + NADPH + H+ <=> 3-Hydroxyglutaryl-[acp] methyl ester + NADP+ (R10116, EC 1.1.1.100). Catalysed by 3-oxoacyl-[acyl-carrier protein] reductase: fabG, PFY06_07180, PFY06_11175, PFY06_11360, PFY06_13565, PFY06_20295.
4) 3-Hydroxyglutaryl-[acp] methyl ester <=> Enoylglutaryl-[acp] methyl ester. 3-Hydroxyglutaryl-[acp] methyl ester <=> Enoylglutaryl-[acp] methyl ester + H2O (R10117, EC 4.2.1.59). Catalysed by 3-hydroxyacyl-[acyl-carrier-protein] dehydratase: fabZ.
5) Enoylglutaryl-[acp] methyl ester <=> Glutaryl-[acp] methyl ester. Enoylglutaryl-[acp] methyl ester + NADPH + H+ <=> Glutaryl-[acp] methyl ester + NADP+ (R10118, EC 1.3.1.10). Catalysed by enoyl-[acyl-carrier protein] reductase I: fabI.
6) Glutaryl-[acp] methyl ester <=> 3-Ketopimeloyl-[acp] methyl ester. Glutaryl-[acp] methyl ester + Malonyl-[acyl-carrier protein] <=> 3-Ketopimeloyl-[acp] methyl ester + CO2 + Acyl-carrier protein (R10119, EC 2.3.1.179). Catalysed by 3-oxoacyl-[acyl-carrier-protein] synthase II: fabF.
7) 3-Ketopimeloyl-[acp] methyl ester <=> 3-Hydroxypimeloyl-[acp] methyl ester. 3-Ketopimeloyl-[acp] methyl ester + NADPH + H+ <=> 3-Hydroxypimeloyl-[acp] methyl ester + NADP+ (R10120, EC 1.1.1.100). Catalysed by 3-oxoacyl-[acyl-carrier protein] reductase: fabG, PFY06_07180, PFY06_11175, PFY06_11360, PFY06_13565, PFY06_20295.
8) 3-Hydroxypimeloyl-[acp] methyl ester <=> Enoylpimeloyl-[acp] methyl ester. 3-Hydroxypimeloyl-[acp] methyl ester <=> Enoylpimeloyl-[acp] methyl ester + H2O (R10121, EC 4.2.1.59). Catalysed by 3-hydroxyacyl-[acyl-carrier-protein] dehydratase: fabZ.
9) Enoylpimeloyl-[acp] methyl ester <=> Pimeloyl-[acyl-carrier protein] methyl ester. Enoylpimeloyl-[acp] methyl ester + NADPH + H+ <=> Pimeloyl-[acyl-carrier protein] methyl ester + NADP+ (R10122, EC 1.3.1.10). Catalysed by enoyl-[acyl-carrier protein] reductase I: fabI.
10) Pimeloyl-[acyl-carrier protein] methyl ester <=> Pimeloyl-[acyl-carrier protein]. Reaction R09725. No gene is listed for this step.

Cobalamin biosynthesis, aerobic, uroporphyrinogen III => precorrin 2 => cobyrinate a,c-diamide (module M00925, partly present):
1) Uroporphyrinogen III <=> Precorrin 2. Reaction R03194 (cysG, cobA), as in step 1 of module M00924.
2) Precorrin 2 <=> Precorrin 3A. S-Adenosyl-L-methionine + Precorrin 2 <=> S-Adenosyl-L-homocysteine + Precorrin 3A + H+ (R03948, EC 2.1.1.130). Catalysed by precorrin-2/cobalt-factor-2 C20-methyltransferase: PFY06_02325.
3) Precorrin 3A <=> Precorrin 3B. Reaction R05217. No gene is listed for this step.
4) Precorrin 3B <=> Precorrin 4. S-Adenosyl-L-methionine + Precorrin 3B <=> S-Adenosyl-L-homocysteine + Precorrin 4 (R05180, EC 2.1.1.131). Catalysed by precorrin-3B C17-methyltransferase / cobalt-factor III methyltransferase: cobJ.
5) Precorrin 4 <=> Precorrin 5. S-Adenosyl-L-methionine + Precorrin 4 <=> S-Adenosyl-L-homocysteine + Precorrin 5 (R05181, EC 2.1.1.133). Catalysed by precorrin-4/cobalt-precorrin-4 C11-methyltransferase: cobM.
6) Precorrin 5 <=> Precorrin 6X. Reaction R05219. No gene is listed for this step.
7) Precorrin 6X <=> Precorrin 6Y. Precorrin 6Y + NADP+ <=> Precorrin 6X + NADPH + H+ (R05150, EC 1.3.1.54). Catalysed by precorrin-6A/cobalt-precorrin-6A reductase: PFY06_02315.
8) Precorrin 6Y <=> Precorrin 8X. Reaction R05149. No gene is listed for this step.
9) Precorrin 8X <=> Hydrogenobyrinate (R05177, EC 5.4.99.61). Catalysed by precorrin-8X/cobalt-precorrin-8 methylmutase: PFY06_02330.
10) Hydrogenobyrinate <=> Hydrogenobyrinate a,c diamide. Hydrogenobyrinate + 2 L-Glutamine + 2 ATP + 2 H2O <=> Hydrogenobyrinate a,c diamide + 2 Orthophosphate + 2 L-Glutamate + 2 ADP (R05224, EC 6.3.5.9). Catalysed by cobyrinic acid a,c-diamide synthase: PFY06_02275.
11) Hydrogenobyrinate a,c diamide <=> Cob(II)yrinate a,c diamide. Hydrogenobyrinate a,c diamide + Cobalt ion + ATP + H2O <=> Cob(II)yrinate a,c diamide + Orthophosphate + ADP + H+ (R05227, EC 6.6.1.2). Catalysed by cobaltochelatase CobN: cobN (PFY06_02340); cobaltochelatase CobS: cobS (PFY06_05025); cobaltochelatase CobT: cobT (PFY06_05030).

Shikimate pathway, phosphoenolpyruvate + erythrose-4P => chorismate (module M00022, partly present):
1) Phosphoenolpyruvate + D-Erythrose 4-phosphate <=> 2-Dehydro-3-deoxy-D-arabino-heptonate 7-phosphate. Phosphoenolpyruvate + D-Erythrose 4-phosphate + H2O <=> 2-Dehydro-3-deoxy-D-arabino-heptonate 7-phosphate + Orthophosphate (R01826, EC 2.5.1.54). Catalysed by 3-deoxy-7-phosphoheptulonate synthase: PFY06_11305.
2) 2-Dehydro-3-deoxy-D-arabino-heptonate 7-phosphate <=> 3-Dehydroquinate. 2-Dehydro-3-deoxy-D-arabino-heptonate 7-phosphate <=> 3-Dehydroquinate + Orthophosphate (R03083, EC 4.2.3.4). Catalysed by 3-dehydroquinate synthase: aroB (PFY06_05040).
3) 3-Dehydroquinate <=> 3-Dehydroshikimate. 3-Dehydroquinate <=> 3-Dehydroshikimate + H2O (R03084, EC 4.2.1.10). Catalysed by 3-dehydroquinate dehydratase II: aroQ (PFY06_16765).
4) 3-Dehydroshikimate <=> Shikimate. Shikimate + NADP+ <=> 3-Dehydroshikimate + NADPH + H+ (R02413, EC 1.1.1.25). Catalysed by shikimate dehydrogenase: PFY06_12305.
5) Shikimate <=> Shikimate 3-phosphate. Reaction R02412. No gene is listed for this step.
6) Shikimate 3-phosphate <=> 5-O-(1-Carboxyvinyl)-3-phosphoshikimate. Phosphoenolpyruvate + Shikimate 3-phosphate <=> Orthophosphate + 5-O-(1-Carboxyvinyl)-3-phosphoshikimate (R03460, EC 2.5.1.19). Catalysed by 3-phosphoshikimate 1-carboxyvinyltransferase: aroA (PFY06_01215).
7) 5-O-(1-Carboxyvinyl)-3-phosphoshikimate <=> Chorismate. 5-O-(1-Carboxyvinyl)-3-phosphoshikimate <=> Chorismate + Orthophosphate (R01714, EC 4.2.3.5). Catalysed by chorismate synthase: aroC (PFY06_01955).

De novo pyrimidine biosynthesis, glutamine (+ PRPP) => UMP (module M00051, partly present):
1) L-Glutamine <=> Carbamoyl phosphate. 2 ATP + L-Glutamine + HCO3- + H2O <=> 2 ADP + Orthophosphate + L-Glutamate + Carbamoyl phosphate (R00575, EC 6.3.5.5). Catalysed by carbamoyl-phosphate synthase large subunit: carB (PFY06_06300); carbamoyl-phosphate synthase small subunit: carA (PFY06_06310).
2) Carbamoyl phosphate <=> N-Carbamoyl-L-aspartate. Carbamoyl phosphate + L-Aspartate <=> Orthophosphate + N-Carbamoyl-L-aspartate (R01397, EC 2.1.3.2). Catalysed by aspartate carbamoyltransferase catalytic subunit: PFY06_10320.
3) N-Carbamoyl-L-aspartate <=> (S)-Dihydroorotate. (S)-Dihydroorotate + H2O <=> N-Carbamoyl-L-aspartate (R01993, EC 3.5.2.3). Catalysed by dihydroorotase: PFY06_03660, PFY06_10325.
4) (S)-Dihydroorotate <=> Orotate. (S)-Dihydroorotate + Quinone <=> Orotate + Hydroquinone (R01868, EC 1.3.5.2). Catalysed by dihydroorotate dehydrogenase: PFY06_03970.
5) Orotate + 5-Phospho-alpha-D-ribose 1-diphosphate <=> Orotidine 5'-phosphate. Orotidine 5'-phosphate + Diphosphate <=> Orotate + 5-Phospho-alpha-D-ribose 1-diphosphate (R01870, EC 2.4.2.10). Catalysed by orotate phosphoribosyltransferase: PFY06_13395.
6) Orotidine 5'-phosphate <=> UMP. Orotidine 5'-phosphate <=> UMP + CO2 (R00965, EC 4.1.1.23). Catalysed by orotidine-5'-phosphate decarboxylase: pyrF (PFY06_01245).

Leucine degradation, leucine => acetoacetate + acetyl-CoA (module M00036, partly present):
1) L-Leucine <=> 4-Methyl-2-oxopentanoate. L-Leucine + 2-Oxoglutarate <=> 4-Methyl-2-oxopentanoate + L-Glutamate (R01090, EC 2.6.1.42). Catalysed by branched-chain amino acid aminotransferase: PFY06_00210, PFY06_08710.
2) 4-Methyl-2-oxopentanoate + Enzyme N6-(lipoyl)lysine => [Dihydrolipoyllysine-residue (2-methylpropanoyl)transferase] S-(3-methylbutanoyl)dihydrolipoyllysine. Reaction R07601 then R07602. No gene is listed for this step.
3) [Dihydrolipoyllysine-residue (2-methylpropanoyl)transferase] S-(3-methylbutanoyl)dihydrolipoyllysine <=> 3-Methylbutanoyl-CoA + Enzyme N6-(dihydrolipoyl)lysine. Reaction R04097. No gene is listed for this step.
4) Enzyme N6-(dihydrolipoyl)lysine <=> Enzyme N6-(lipoyl)lysine. Reaction R07618 (lpdA), as in step 6 of module M00009.
5) From the product of step 3: 3-Methylbutanoyl-CoA <=> 3-Methylcrotonyl-CoA. 3-Methylbutanoyl-CoA + FAD <=> 3-Methylcrotonyl-CoA + FADH2 (R04095, EC 1.3.8.4, 1.3.8.7). Catalysed by acyl-CoA dehydrogenase: PFY06_10010, PFY06_10040, PFY06_11980, PFY06_16455, PFY06_16465; isovaleryl-CoA dehydrogenase: PFY06_06750.
6) 3-Methylcrotonyl-CoA <=> 3-Methylglutaconyl-CoA. ATP + 3-Methylcrotonyl-CoA + HCO3- <=> ADP + Orthophosphate + 3-Methylglutaconyl-CoA (R04138, EC 6.4.1.4). Catalysed by 3-methylcrotonyl-CoA carboxylase alpha subunit: PFY06_06765; 3-methylcrotonyl-CoA carboxylase beta subunit: PFY06_06755.
7) 3-Methylglutaconyl-CoA <=> (S)-3-Hydroxy-3-methylglutaryl-CoA. (S)-3-Hydroxy-3-methylglutaryl-CoA <=> 3-Methylglutaconyl-CoA + H2O (R02085, EC 4.2.1.18). Catalysed by methylglutaconyl-CoA hydratase: PFY06_06760.
8) (S)-3-Hydroxy-3-methylglutaryl-CoA <=> Acetoacetate. (S)-3-Hydroxy-3-methylglutaryl-CoA <=> Acetyl-CoA + Acetoacetate (R01360, EC 4.1.3.4). Catalysed by hydroxymethylglutaryl-CoA lyase: PFY06_13770.

PreQ1 biosynthesis, GTP => 7-Aminomethyl-7-deazaguanine (module M00988, partly present):
1) GTP <=> Formamidopyrimidine nucleoside triphosphate. Reaction R00428 (folE), as in step 1 of module M00126.
2) Formamidopyrimidine nucleoside triphosphate <=> 2,5-Diaminopyrimidine nucleoside triphosphate. Reaction R05046 (folE), as in step 2 of module M00126.
3) 2,5-Diaminopyrimidine nucleoside triphosphate <=> 2,5-Diamino-6-(5'-triphosphoryl-3',4'-trihydroxy-2'-oxopentyl)-amino-4-oxopyrimidine. Reaction R05048 (folE), as in step 3 of module M00126.
4) 2,5-Diamino-6-(5'-triphosphoryl-3',4'-trihydroxy-2'-oxopentyl)-amino-4-oxopyrimidine <=> 7,8-Dihydroneopterin 3'-triphosphate. Reaction R04639 (folE), as in step 4 of module M00126.
5) 7,8-Dihydroneopterin 3'-triphosphate <=> 6-Carboxy-5,6,7,8-tetrahydropterin. Reaction R09959. No gene is listed for this step.
6) 6-Carboxy-5,6,7,8-tetrahydropterin <=> 7-Carboxy-7-carbaguanine. Reaction R10002. No gene is listed for this step.
7) 7-Carboxy-7-carbaguanine <=> 7-Cyano-7-carbaguanine. 2 ATP + Ammonia + 7-Carboxy-7-carbaguanine <=> 2 AMP + 2 Diphosphate + 7-Cyano-7-carbaguanine (R09978, EC 6.3.4.20). Catalysed by 7-cyano-7-deazaguanine synthase: queC (PFY06_12970).
8) 7-Cyano-7-carbaguanine <=> 7-Aminomethyl-7-carbaguanine. 7-Aminomethyl-7-carbaguanine + 2 NADP+ <=> 7-Cyano-7-carbaguanine + 2 NADPH + 2 H+ (R07605, EC 1.7.1.13). Catalysed by 7-cyano-7-deazaguanine reductase: queF (PFY06_12955).

Tyrosine degradation, tyrosine => homogentisate (module M00044, partly present):
1) L-Tyrosine <=> 3-(4-Hydroxyphenyl)pyruvate. L-Tyrosine + 2-Oxoglutarate <=> 3-(4-Hydroxyphenyl)pyruvate + L-Glutamate (R00734, EC 2.6.1.1, 2.6.1.9). Catalysed by aspartate aminotransferase: PFY06_06220, PFY06_06240; histidinol-phosphate aminotransferase: hisC.
2) 3-(4-Hydroxyphenyl)pyruvate <=> Homogentisate. 3-(4-Hydroxyphenyl)pyruvate + Oxygen <=> Homogentisate + CO2 (R02521, EC 1.13.11.27). Catalysed by 4-hydroxyphenylpyruvate dioxygenase: hppD (PFY06_19515).
3) Homogentisate <=> 4-Maleylacetoacetate. Homogentisate + Oxygen <=> 4-Maleylacetoacetate (R02519, EC 1.13.11.5). Catalysed by homogentisate 1,2-dioxygenase: hmgA (PFY06_20710).
4) 4-Maleylacetoacetate <=> 4-Fumarylacetoacetate (R03181, EC 5.2.1.2). Catalysed by maleylacetoacetate isomerase: PFY06_14495.
5) 4-Fumarylacetoacetate <=> Acetoacetate + Fumarate. Acetoacetate + Fumarate <=> 4-Fumarylacetoacetate + H2O (R01364, EC 3.7.1.2). Catalysed by fumarylacetoacetase: fahA (PFY06_20715).

Pyridoxal phosphate biosynthesis, erythrose-4P => pyridoxal-P (module M00124, partly present):
1) D-Erythrose 4-phosphate <=> 4-Phospho-D-erythronate. Reaction R01825. No gene is listed for this step.
2) 4-Phospho-D-erythronate <=> 2-Oxo-3-hydroxy-4-phosphobutanoate. Reaction R04210. No gene is listed for this step.
3) 2-Oxo-3-hydroxy-4-phosphobutanoate <=> O-Phospho-4-hydroxy-L-threonine. O-Phospho-4-hydroxy-L-threonine + 2-Oxoglutarate <=> 2-Oxo-3-hydroxy-4-phosphobutanoate + L-Glutamate (R05085, EC 2.6.1.52). Catalysed by phosphoserine aminotransferase: PFY06_11685.
4) O-Phospho-4-hydroxy-L-threonine <=> 2-Amino-3-oxo-4-phosphonooxybutyrate. O-Phospho-4-hydroxy-L-threonine + NAD+ <=> 2-Amino-3-oxo-4-phosphonooxybutyrate + NADH + H+ (R05681, EC 1.1.1.262). Catalysed by 4-hydroxythreonine-4-phosphate dehydrogenase: pdxA (PFY06_20480).
5) 2-Amino-3-oxo-4-phosphonooxybutyrate <=> 3-Amino-2-oxopropyl phosphate. 2-Amino-3-oxo-4-phosphonooxybutyrate <=> 3-Amino-2-oxopropyl phosphate + CO2 (R07406, EC 1.1.1.262). Catalysed by 4-hydroxythreonine-4-phosphate dehydrogenase: pdxA.
6) 3-Amino-2-oxopropyl phosphate <=> Pyridoxine phosphate. 3-Amino-2-oxopropyl phosphate + 1-Deoxy-D-xylulose 5-phosphate <=> Pyridoxine phosphate + Orthophosphate + 2 H2O (R05838, EC 2.6.99.2). Catalysed by pyridoxine 5-phosphate synthase: PFY06_20475.
7) Pyridoxine phosphate <=> Pyridoxal phosphate. Pyridoxine phosphate + Oxygen <=> Hydrogen peroxide + Pyridoxal phosphate (R00278, EC 1.4.3.5). Catalysed by pyridoxamine 5'-phosphate oxidase: pdxH (PFY06_01975).

GABA (gamma-Aminobutyrate) shunt (module M00027, partly present):
1) L-Glutamate <=> 4-Aminobutanoate. Reaction R00261. No gene is listed for this step.
2) 4-Aminobutanoate <=> Succinate semialdehyde. 4-Aminobutanoate + 2-Oxoglutarate <=> Succinate semialdehyde + L-Glutamate (R01648, EC 2.6.1.19). Catalysed by 4-aminobutyrate aminotransferase: gabT (PFY06_17150). Alternatively: 4-Aminobutanoate + Pyruvate <=> Succinate semialdehyde + L-Alanine (R10178, EC 2.6.1.96). Catalysed by 4-aminobutyrate---pyruvate transaminase: PFY06_19650.
3) Succinate semialdehyde <=> Succinate. Succinate semialdehyde + NAD+ + H2O <=> Succinate + NADH + H+ (R00713, EC 1.2.1.16). Catalysed by succinate-semialdehyde dehydrogenase / glutarate-semialdehyde dehydrogenase: PFY06_08115, PFY06_09380. Alternatively: Succinate semialdehyde + NADP+ + H2O <=> Succinate + NADPH + H+ (R00714, EC 1.2.1.16, 1.2.1.79). Catalysed by succinate-semialdehyde dehydrogenase / glutarate-semialdehyde dehydrogenase: PFY06_08115, PFY06_09380.

Pyrimidine degradation, uracil => beta-alanine, thymine => 3-aminoisobutanoate (module M00046, partly present):
1) Uracil <=> 5,6-Dihydrouracil. Reaction R00978 or R00977. No gene is listed for this step.
2) 5,6-Dihydrouracil <=> 3-Ureidopropionate. 5,6-Dihydrouracil + H2O <=> 3-Ureidopropionate (R02269, EC 3.5.2.2). Catalysed by dihydropyrimidinase: hydA (PFY06_09885).
3) 3-Ureidopropionate <=> beta-Alanine. 3-Ureidopropionate + H2O <=> beta-Alanine + CO2 + Ammonia (R00905, EC 3.5.1.6). Catalysed by beta-ureidopropionase / N-carbamoyl-L-amino-acid hydrolase: PFY06_09335, PFY06_10445, PFY06_11355, PFY06_12915, PFY06_13510.
4) New starting compound: Thymine <=> (R)-5,6-Dihydrothymine. Reaction R01415 or R11026. No gene is listed for this step.
5) (R)-5,6-Dihydrothymine <=> (R)-3-Ureidoisobutyrate. (R)-5,6-Dihydrothymine + H2O <=> (R)-3-Ureidoisobutyrate (R03055, EC 3.5.2.2). Catalysed by dihydropyrimidinase: hydA.
6) (R)-3-Ureidoisobutyrate <=> (R)-3-Amino-2-methylpropanoate. (R)-3-Ureidoisobutyrate + H2O <=> (R)-3-Amino-2-methylpropanoate + CO2 + Ammonia (R04666, EC 3.5.1.6). Catalysed by beta-ureidopropionase / N-carbamoyl-L-amino-acid hydrolase: PFY06_09335, PFY06_10445, PFY06_11355, PFY06_12915, PFY06_13510.

Glucuronate degradation, glucuronate => pyruvate + glyceraldehyde-3P (module M00061, partly present):
1) D-Glucuronate <=> D-Fructuronate. Reaction R01482. No gene is listed for this step.
2) D-Fructuronate <=> D-Mannonate. D-Mannonate + NAD+ <=> D-Fructuronate + NADH + H+ (R02454, EC 1.1.1.57). Catalysed by fructuronate reductase: PFY06_17880.
3) D-Mannonate <=> 2-Dehydro-3-deoxy-D-gluconate. D-Mannonate <=> 2-Dehydro-3-deoxy-D-gluconate + H2O (R05606, EC 4.2.1.8). Catalysed by mannonate dehydratase: uxuA (PFY06_17885).
4) 2-Dehydro-3-deoxy-D-gluconate <=> 2-Dehydro-3-deoxy-6-phospho-D-gluconate. ATP + 2-Dehydro-3-deoxy-D-gluconate <=> ADP + 2-Dehydro-3-deoxy-6-phospho-D-gluconate (R01541, EC 2.7.1.45). Catalysed by 2-dehydro-3-deoxygluconokinase: PFY06_09345, PFY06_17895.
5) 2-Dehydro-3-deoxy-6-phospho-D-gluconate <=> Pyruvate + D-Glyceraldehyde 3-phosphate. 2-Dehydro-3-deoxy-6-phospho-D-gluconate <=> D-Glyceraldehyde 3-phosphate + Pyruvate (R05605, EC 4.1.2.14). Catalysed by 2-dehydro-3-deoxyphosphogluconate aldolase / (4S)-4-hydroxy-2-oxoglutarate aldolase: PFY06_09350, eda (PFY06_17890).

Histidine degradation, histidine => N-formiminoglutamate => glutamate (module M00045, partly present):
1) L-Histidine <=> Urocanate. L-Histidine <=> Urocanate + Ammonia (R01168, EC 4.3.1.3). Catalysed by histidine ammonia-lyase: hutH (PFY06_09185).
2) Urocanate <=> 4-Imidazolone-5-propanoate. 4-Imidazolone-5-propanoate <=> Urocanate + H2O (R02914, EC 4.2.1.49). Catalysed by urocanate hydratase: PFY06_09190.
3) 4-Imidazolone-5-propanoate <=> N-Formimino-L-glutamate. 4-Imidazolone-5-propanoate + H2O <=> N-Formimino-L-glutamate (R02288, EC 3.5.2.7). Catalysed by imidazolonepropionase: hutI (PFY06_09180).
4) N-Formimino-L-glutamate <=> N-Formyl-L-glutamate. N-Formimino-L-glutamate + H2O <=> N-Formyl-L-glutamate + Ammonia (R02286, EC 3.5.3.13). Catalysed by formimidoylglutamate deiminase: PFY06_09200.
5) N-Formyl-L-glutamate <=> L-Glutamate. Reaction R00525. No gene is listed for this step.

NAD biosynthesis, aspartate => quinolinate => NAD (module M00115, partly present):
1) L-Aspartate <=> Iminoaspartate. L-Aspartate + NAD+ <=> Iminoaspartate + NADH + H+ (R07410, EC 1.4.1.21). Catalysed by aspartate dehydrogenase: PFY06_07640, PFY06_19500. Alternatively: L-Aspartate + NADP+ <=> Iminoaspartate + NADPH + H+ (R07407, EC 1.4.1.21). Catalysed by aspartate dehydrogenase: PFY06_07640, PFY06_19500.
2) Iminoaspartate <=> Quinolinate. Reaction R04292. No gene is listed for this step.
3) Quinolinate <=> Nicotinate D-ribonucleotide. Reaction R03348. No gene is listed for this step.
4) Nicotinate D-ribonucleotide <=> Deamino-NAD+. ATP + Nicotinate D-ribonucleotide <=> Diphosphate + Deamino-NAD+ (R03005, EC 2.7.7.18). Catalysed by nicotinate-nucleotide adenylyltransferase: PFY06_05445.
5) Deamino-NAD+ <=> NAD+. ATP + Deamino-NAD+ + L-Glutamine + H2O <=> AMP + Diphosphate + NAD+ + L-Glutamate (R00257, EC 6.3.5.1). Catalysed by NAD+ synthase (glutamine-hydrolysing): PFY06_18270.

Purine degradation, xanthine => urea (module M00546, partly present):
1) Xanthine <=> Urate. Reaction R02103 (PFY06_10655, PFY06_17850, PFY06_10650, PFY06_17845, PFY06_16265, xdhB, PFY06_10645, PFY06_17840), as in step 7 of module M00958.
2) Urate <=> 5-Hydroxyisourate. Urate + NADH + H+ + Oxygen <=> 5-Hydroxyisourate + NAD+ + H2O (R09514, EC 1.14.13.113). Catalysed by FAD-dependent urate hydroxylase: PFY06_07100, PFY06_19930.
3) 5-Hydroxyisourate <=> 5-Hydroxy-2-oxo-4-ureido-2,5-dihydro-1H-imidazole-5-carboxylate. 5-Hydroxyisourate + H2O <=> 5-Hydroxy-2-oxo-4-ureido-2,5-dihydro-1H-imidazole-5-carboxylate (R06601, EC 3.5.2.17). Catalysed by 5-hydroxyisourate hydrolase: uraH (PFY06_07105).
4) 5-Hydroxy-2-oxo-4-ureido-2,5-dihydro-1H-imidazole-5-carboxylate <=> (S)-Allantoin. Reaction R06604. No gene is listed for this step.
5) (S)-Allantoin <=> Allantoate. (S)-Allantoin + H2O <=> Allantoate (R02425, EC 3.5.2.5). Catalysed by allantoinase: PFY06_13050; allantoinase: puuE (PFY06_06710).
6) Allantoate <=> Urea. Reaction R02422. No gene is listed for this step.

Galactonate degradation, De Ley-Doudoroff pathway, galactonate => glycerate-3P (module M00552, partly present):
1) D-Galactonate <=> 2-Dehydro-3-deoxy-D-galactonate. Reaction R03033. No gene is listed for this step.
2) 2-Dehydro-3-deoxy-D-galactonate <=> 2-Dehydro-3-deoxy-6-phospho-D-galactonate. ATP + 2-Dehydro-3-deoxy-D-galactonate <=> ADP + 2-Dehydro-3-deoxy-6-phospho-D-galactonate (R03387, EC 2.7.1.58). Catalysed by 2-dehydro-3-deoxygalactonokinase: PFY06_15195.
3) 2-Dehydro-3-deoxy-6-phospho-D-galactonate <=> D-Glyceraldehyde 3-phosphate. 2-Dehydro-3-deoxy-6-phospho-D-galactonate <=> Pyruvate + D-Glyceraldehyde 3-phosphate (R01064, EC 4.1.2.21). Catalysed by 2-dehydro-3-deoxyphosphogalactonate aldolase: PFY06_15190.
4) D-Glyceraldehyde 3-phosphate <=> 3-Phospho-D-glyceroyl phosphate. Reaction R01061 (gap), as in step 6 of module M00001.
5) 3-Phospho-D-glyceroyl phosphate <=> 3-Phospho-D-glycerate. Reaction R01512 (PFY06_09385), as in step 7 of module M00001.

Trehalose biosynthesis, D-glucose-1P => trehalose (module M00565, partly present):
1) D-Glucose 1-phosphate <=> ADP-glucose. Reaction R00948. No gene is listed for this step.
2) ADP-glucose <=> Amylose. Reaction R02421. No gene is listed for this step.
3) Amylose <=> Starch (R02110, EC 2.4.1.18). Catalysed by 1,4-alpha-glucan branching enzyme: glgB (PFY06_11930).
4) Starch <=> Maltodextrin. Starch + n H2O <=> (n+1) Maltodextrin (R11261, EC 3.2.1.68). Catalysed by isoamylase: glgX (PFY06_11935), glgX (PFY06_13165).
5) Maltodextrin <=> 1-alpha-D-[(1->4)-alpha-D-Glucosyl](n-1)-alpha-D-glucopyranoside (R01824, EC 5.4.99.15). Catalysed by (1->4)-alpha-D-glucan 1-alpha-D-glucosylmutase: treY (PFY06_11950).
6) 1-alpha-D-[(1->4)-alpha-D-Glucosyl](n-1)-alpha-D-glucopyranoside <=> alpha,alpha-Trehalose. 1-alpha-D-[(1->4)-alpha-D-Glucosyl](n-1)-alpha-D-glucopyranoside + H2O <=> alpha,alpha-Trehalose + Maltodextrin (R11256, EC 3.2.1.141). Catalysed by maltooligosyltrehalose trehalohydrolase: treZ (PFY06_11940).

Proline metabolism (module M00972, partly present):
1) L-Ornithine <=> L-Glutamate 5-semialdehyde. L-Ornithine + 2-Oxoglutarate <=> L-Glutamate 5-semialdehyde + L-Glutamate (R00667, EC 2.6.1.13). Catalysed by ornithine--oxo-acid transaminase: rocD (PFY06_06730).
2) L-Glutamate 5-semialdehyde <=> (S)-1-Pyrroline-5-carboxylate. L-Glutamate 5-semialdehyde <=> (S)-1-Pyrroline-5-carboxylate + H2O (R03314). Non-enzymatic.
3) (S)-1-Pyrroline-5-carboxylate <=> L-Proline. L-Proline + NAD+ <=> (S)-1-Pyrroline-5-carboxylate + NADH + H+ (R01248, EC 1.5.1.2). Catalysed by pyrroline-5-carboxylate reductase: proC. Alternatively: Reaction R01251 (proC), as in step 4 of module M00015.
4) L-Proline <=> (S)-1-Pyrroline-5-carboxylate. Reaction R01253 (putA), as in step 1 of module M00970.

CMP-KDO biosynthesis, ribulose-5P => CMP-KDO (module M00063, partly present):
1) D-Ribulose 5-phosphate <=> D-Arabinose 5-phosphate. D-Arabinose 5-phosphate <=> D-Ribulose 5-phosphate (R01530, EC 5.3.1.13). Catalysed by arabinose-5-phosphate isomerase: PFY06_18510.
2) D-Arabinose 5-phosphate <=> 3-Deoxy-D-manno-octulosonate 8-phosphate. 3-Deoxy-D-manno-octulosonate 8-phosphate + Orthophosphate <=> Phosphoenolpyruvate + D-Arabinose 5-phosphate + H2O (R03254, EC 2.5.1.55). Catalysed by 2-dehydro-3-deoxyphosphooctonate aldolase (KDO 8-P synthase): kdsA (PFY06_02545).
3) 3-Deoxy-D-manno-octulosonate 8-phosphate <=> 3-Deoxy-D-manno-octulosonate. Reaction R03350. No gene is listed for this step.
4) 3-Deoxy-D-manno-octulosonate <=> CMP-3-deoxy-D-manno-octulosonate. CTP + 3-Deoxy-D-manno-octulosonate <=> Diphosphate + CMP-3-deoxy-D-manno-octulosonate (R03351, EC 2.7.7.38). Catalysed by 3-deoxy-manno-octulosonate cytidylyltransferase (CMP-KDO synthetase): PFY06_02540.

ADP-LDmanHep biosynthesis, sedoheptulose-7P => ADP-LDmanHep (module M00064, partly present):
1) Sedoheptulose 7-phosphate <=> D-glycero-beta-D-manno-Heptose 7-phosphate. Reaction R05645. No gene is listed for this step.
2) D-glycero-beta-D-manno-Heptose 7-phosphate <=> D-glycero-beta-D-manno-Heptose 1,7-bisphosphate. ATP + D-glycero-beta-D-manno-Heptose 7-phosphate <=> ADP + D-glycero-beta-D-manno-Heptose 1,7-bisphosphate (R05646, EC 2.7.1.167). Catalysed by D-beta-D-heptose 7-phosphate kinase / D-beta-D-heptose 1-phosphate adenosyltransferase: rfaE1 (PFY06_04850).
3) D-glycero-beta-D-manno-Heptose 1,7-bisphosphate <=> D-glycero-beta-D-manno-Heptose 1-phosphate. Reaction R05647. No gene is listed for this step.
4) D-glycero-beta-D-manno-Heptose 1-phosphate <=> ADP-D-glycero-beta-D-manno-heptose. ATP + D-glycero-beta-D-manno-Heptose 1-phosphate <=> Diphosphate + ADP-D-glycero-beta-D-manno-heptose (R05644, EC 2.7.7.70). Catalysed by D-beta-D-heptose 7-phosphate kinase / D-beta-D-heptose 1-phosphate adenosyltransferase: rfaE1.
5) ADP-D-glycero-beta-D-manno-heptose <=> ADP-L-glycero-beta-D-manno-heptose (R05176, EC 5.1.3.20). Catalysed by ADP-L-glycero-D-manno-heptose 6-epimerase: rfaD (PFY06_14265).

Pantothenate biosynthesis, valine/L-aspartate => pantothenate (module M00119, partly present):
1) L-Valine <=> 3-Methyl-2-oxobutanoic acid. Reaction R01214 (PFY06_00210, PFY06_08710), as in step 5 of module M00019.
2) 3-Methyl-2-oxobutanoic acid <=> 2-Dehydropantoate. Reaction R01226. No gene is listed for this step.
3) 2-Dehydropantoate <=> (R)-Pantoate. (R)-Pantoate + NADP+ <=> 2-Dehydropantoate + NADPH + H+ (R02472, EC 1.1.1.169). Catalysed by 2-dehydropantoate 2-reductase: PFY06_01015, PFY06_12285.
4) New starting compound: L-Aspartate <=> beta-Alanine. Reaction R00489. No gene is listed for this step.
5) (R)-Pantoate + beta-Alanine <=> Pantothenate. ATP + (R)-Pantoate + beta-Alanine <=> AMP + Diphosphate + Pantothenate (R02473, EC 6.3.2.1). Catalysed by pantoate--beta-alanine ligase: panC (PFY06_09650).

Isoleucine biosynthesis, pyruvate => 2-oxobutanoate (module M00535, partly present):
1) Pyruvate <=> (R)-2-Methylmalate. Reaction R07399. No gene is listed for this step.
2) (R)-2-Methylmalate <=> 2-Methylmaleate. (R)-2-Methylmalate <=> 2-Methylmaleate + H2O (R03896, EC 4.2.1.35). Catalysed by 3-isopropylmalate/(R)-2-methylmalate dehydratase large subunit: leuC, PFY06_20760; 3-isopropylmalate/(R)-2-methylmalate dehydratase small subunit: leuD, PFY06_20755.
3) 2-Methylmaleate <=> D-erythro-3-Methylmalate. 2-Methylmaleate + H2O <=> D-erythro-3-Methylmalate (R03898, EC 4.2.1.35). Catalysed by 3-isopropylmalate/(R)-2-methylmalate dehydratase large subunit: leuC, PFY06_20760; 3-isopropylmalate/(R)-2-methylmalate dehydratase small subunit: leuD, PFY06_20755.
4) D-erythro-3-Methylmalate <=> 2-Oxobutanoate. 2-Oxobutanoate + CO2 + NADH + H+ <=> D-erythro-3-Methylmalate + NAD+ (R00994, EC 1.1.1.85). Catalysed by 3-isopropylmalate dehydrogenase: leuB.

Thiamine biosynthesis, archaea, AIR (+ NAD+) => TMP/TPP (module M00896, partly present):
1) Glycine + NAD+ <=> ADP-5-ethyl-4-methylthiazole-2-carboxylate. Reaction R12026. No gene is listed for this step.
2) ADP-5-ethyl-4-methylthiazole-2-carboxylate <=> 2-(2-Carboxy-4-methylthiazol-5-yl)ethyl phosphate. Reaction R10711. No gene is listed for this step.
3) New starting compound: Aminoimidazole ribotide <=> 4-Amino-2-methyl-5-(phosphooxymethyl)pyrimidine. Reaction R03472. No gene is listed for this step.
4) 4-Amino-2-methyl-5-(phosphooxymethyl)pyrimidine <=> 4-Amino-5-hydroxymethyl-2-methylpyrimidine diphosphate. ATP + 4-Amino-2-methyl-5-(phosphooxymethyl)pyrimidine <=> ADP + 4-Amino-5-hydroxymethyl-2-methylpyrimidine diphosphate (R04509, EC 2.7.4.7). Catalysed by hydroxymethylpyrimidine/phosphomethylpyrimidine kinase: thiD (PFY06_11695).
5) 4-Amino-5-hydroxymethyl-2-methylpyrimidine diphosphate + 2-(2-Carboxy-4-methylthiazol-5-yl)ethyl phosphate <=> Thiamin monophosphate. 4-Amino-5-hydroxymethyl-2-methylpyrimidine diphosphate + 2-(2-Carboxy-4-methylthiazol-5-yl)ethyl phosphate <=> Thiamin monophosphate + Diphosphate + CO2 (R10712, EC 2.5.1.3). Catalysed by thiamine-phosphate pyrophosphorylase: thiE (PFY06_11825).
6) Thiamin monophosphate <=> Thiamin diphosphate. ATP + Thiamin monophosphate <=> ADP + Thiamin diphosphate (R00617, EC 2.7.4.16). Catalysed by thiamine-monophosphate kinase: thiL (PFY06_07030).

Thiamine salvage pathway, HMP/HET => TMP (module M00899, partly present):
1) 5-(2-Hydroxyethyl)-4-methylthiazole <=> 4-Methyl-5-(2-phosphooxyethyl)thiazole. Reaction R04448. No gene is listed for this step.
2) New starting compound: 4-Amino-5-hydroxymethyl-2-methylpyrimidine <=> 4-Amino-2-methyl-5-(phosphooxymethyl)pyrimidine. ATP + 4-Amino-5-hydroxymethyl-2-methylpyrimidine <=> ADP + 4-Amino-2-methyl-5-(phosphooxymethyl)pyrimidine (R03471, EC 2.7.1.49). Catalysed by hydroxymethylpyrimidine/phosphomethylpyrimidine kinase: thiD.
3) 4-Amino-2-methyl-5-(phosphooxymethyl)pyrimidine <=> 4-Amino-5-hydroxymethyl-2-methylpyrimidine diphosphate. Reaction R04509 (thiD), as in step 4 of module M00896.
4) 4-Amino-5-hydroxymethyl-2-methylpyrimidine diphosphate + 4-Methyl-5-(2-phosphooxyethyl)thiazole <=> Thiamin monophosphate. 4-Amino-5-hydroxymethyl-2-methylpyrimidine diphosphate + 4-Methyl-5-(2-phosphooxyethyl)thiazole <=> Diphosphate + Thiamin monophosphate (R03223, EC 2.5.1.3). Catalysed by thiamine-phosphate pyrophosphorylase: thiE.

UDP-MurNAc biosynthesis, anhMurNAc => UDP-MurNAc (module M00996, partly present):
1) 1,6-Anhydro-N-acetyl-beta-muramate <=> N-Acetylmuramic acid 6-phosphate. ATP + 1,6-Anhydro-N-acetyl-beta-muramate + H2O <=> ADP + N-Acetylmuramic acid 6-phosphate (R12755, EC 2.7.1.170). Catalysed by anhydro-N-acetylmuramic acid kinase: PFY06_10520.
2) N-Acetylmuramic acid 6-phosphate <=> N-Acetylmuramate. Reaction R11785. No gene is listed for this step.
3) N-Acetylmuramate <=> N-Acetylmuramic acid alpha-1-phosphate. N-Acetylmuramate + ATP <=> N-Acetylmuramic acid alpha-1-phosphate + ADP (R11024, EC 2.7.1.221). Catalysed by N-acetylmuramate 1-kinase: PFY06_15775.
4) N-Acetylmuramic acid alpha-1-phosphate <=> UDP-N-acetylmuramate. N-Acetylmuramic acid alpha-1-phosphate + UTP <=> UDP-N-acetylmuramate + Diphosphate (R11025, EC 2.7.7.99). Catalysed by N-acetyl-alpha-D-muramate 1-phosphate uridylyltransferase: PFY06_15780.

C10-C20 isoprenoid biosynthesis, bacteria (module M00364, partly present):
1) Dimethylallyl diphosphate + Isopentenyl diphosphate <=> Geranyl diphosphate. Dimethylallyl diphosphate + Isopentenyl diphosphate <=> Diphosphate + Geranyl diphosphate (R01658, EC 2.5.1.1). Catalysed by farnesyl diphosphate synthase: PFY06_01930.
2) Geranyl diphosphate + Isopentenyl diphosphate <=> trans,trans-Farnesyl diphosphate. Geranyl diphosphate + Isopentenyl diphosphate <=> Diphosphate + trans,trans-Farnesyl diphosphate (R02003, EC 2.5.1.10). Catalysed by farnesyl diphosphate synthase: PFY06_01930.
3) trans,trans-Farnesyl diphosphate + Isopentenyl diphosphate <=> Geranylgeranyl diphosphate. Reaction R02061. No gene is listed for this step.

Hydroxyproline degradation, trans-4-hydroxy-L-proline => 2-oxoglutarate (module M00948, partly present):
1) Hydroxyproline <=> cis-4-Hydroxy-D-proline. Reaction R03296. No gene is listed for this step.
2) cis-4-Hydroxy-D-proline <=> 1-Pyrroline-4-hydroxy-2-carboxylate. Reaction R11428. No gene is listed for this step.
3) 1-Pyrroline-4-hydroxy-2-carboxylate <=> 2,5-Dioxopentanoate. 1-Pyrroline-4-hydroxy-2-carboxylate + H2O <=> 2,5-Dioxopentanoate + Ammonia (R02280, EC 3.5.4.22). Catalysed by 1-pyrroline-4-hydroxy-2-carboxylate deaminase: PFY06_13225.
4) 2,5-Dioxopentanoate <=> 2-Oxoglutarate. 2,5-Dioxopentanoate + NADP+ + H2O <=> 2-Oxoglutarate + NADPH + H+ (R00264, EC 1.2.1.26, 1.2.1.3). Catalysed by aldehyde dehydrogenase (NAD+): PFY06_06960, PFY06_12025, PFY06_21380; 2,5-dioxopentanoate dehydrogenase: PFY06_20625.

Dimethylsulfoniopropionate (DMSP) degradation, demethylation pathway, DMSP => methanethiol (module M00990, partly present):
1) S,S-Dimethyl-beta-propiothetin <=> 3-(Methylthio)propanoate. Reaction R10333. No gene is listed for this step.
